1382925.3 (emmamglass/reconstructor): Sulfur metabolism
Organism: Helicobacter pylori oki673
4 reactions and 2 genes.
The model file names no subsystems; reactions are grouped by the subsystem or pathway that their identifiers have in BiGG, VMH, KEGG or MetaCyc, so a group may be only a fragment of its pathway.
Identifiers like capn:CBG49_08815 are KEGG genes, often of other species, which seem to stand in for this genome's matching genes.

1. 3'-Phospho-5'-Adenylyl Sulfate 3'-Phosphohydrolase (rxn33222_c), EC 3.1.3.7
   H2O + 3-phosphoadenylylsulfate => Phosphate + APS  (cytosol)
   Genes: capn:CBG49_08815

2. dimethyl sulfide:menaquinone oxidoreductase (rxn16343_c), EC 1.8.5.3
   Methyl sulfide + H2O + mql7 <=> DMSO + Menaquinol  (cytosol)
   Genes: baci:B1NLA3E_19170

3. Hydrogen-sulfide:ferredoxin oxidoreductase (rxn14057_c), EC 1.8.7.1
   3 H2O + H2S + 6 Oxidizedferredoxin <=> 6 H+ + Sulfite + 6 Reducedferredoxin  (cytosol)

4. rxn40040_c
   5 H2O + 8 Cytochrome c3+ + H2S2O3 <=> 2 Sulfate + 11 H+ + 8 Cytochrome c2+  (cytosol)